Aminobenzoate degradation - Geobacillus sp. Y412MC61
KEGG pathway gyc00627
Organism: Geobacillus sp. Y412MC61 (Prokaryotes > Bacteria > Bacilli > Geobacillus)
The steps and any description are KEGG's general ones. This genome's genes are matched to them by orthology.
Class: Metabolism > Xenobiotics biodegradation and metabolism

## Reactions
Benzoyl phosphate => Benzoate. Benzoyl phosphate + H2O <=> Benzoate + Orthophosphate (R01421, EC 3.6.1.7). Catalysed by acylphosphatase: GYMC61_1288.
Crotonoyl-CoA => (S)-3-Hydroxybutanoyl-CoA. (S)-3-Hydroxybutanoyl-CoA <=> Crotonoyl-CoA + H2O (R03026, EC 4.2.1.17). Catalysed by enoyl-CoA hydratase: GYMC61_2864.
Benzamide => Benzoate. Benzamide + H2O <=> Benzoate + Ammonia (R05590, EC 3.5.1.4). Catalysed by amidase: GYMC61_0412.
